Metabolic pathways - Caulobacter flavus (part 6 of 8)
KEGG pathway cfh01100
Organism: Caulobacter flavus (Prokaryotes > Bacteria > Alphaproteobacteria > Caulobacter)
Derived from the reference map by orthology, which does not show that the pathway is active here.

Further reactions:
  6-Dehydro-D-glucose <=> D-Glucose. D-Glucose + NADP+ <=> 6-Dehydro-D-glucose + NADPH + H+ (R12997, EC 1.1.1.432). Catalysed by 6-dehydroglucose reductase: C1707_21865.
  L-Ornithine <=> Putrescine. L-Ornithine <=> Putrescine + CO2 (R00670, EC 4.1.1.17). Catalysed by ornithine decarboxylase: C1707_06840.
  D-Glucose 1-phosphate <=> D-Glucose 6-phosphate (R08639, EC 5.4.2.2). Catalysed by phosphoglucomutase: C1707_22150; phosphomannomutase / phosphoglucomutase: C1707_14735.
  Hexadecanoic acid <=> Palmitoyl-CoA. ATP + Hexadecanoic acid + CoA <=> AMP + Palmitoyl-CoA + Diphosphate (R01280, EC 6.2.1.3). Catalysed by long-chain-fatty-acid---CoA ligase: C1707_18110.
  Ubiquinone + NADH + H+ => Ubiquinol + NAD+. Ubiquinone + NADH + H+ + 4 H+ <=> Ubiquinol + NAD+ + 4 H+ (R11945, EC 7.1.1.2). Catalysed by NADH-quinone oxidoreductase subunit A: C1707_16905; NADH-quinone oxidoreductase subunit B: C1707_16910; NADH-quinone oxidoreductase subunit C: C1707_16915; NADH-quinone oxidoreductase subunit D: C1707_16920; NADH-quinone oxidoreductase subunit E: C1707_16930; NADH-quinone oxidoreductase subunit F: C1707_16945; NADH-quinone oxidoreductase subunit G: C1707_16950; NADH-quinone oxidoreductase subunit H: C1707_16955; NADH-quinone oxidoreductase subunit I: C1707_16965; NADH-quinone oxidoreductase subunit J: C1707_16970; NADH-quinone oxidoreductase subunit K: C1707_16975; NADH-quinone oxidoreductase subunit L: C1707_16980; NADH-quinone oxidoreductase subunit M: C1707_16985; NADH-quinone oxidoreductase subunit N: C1707_16990.
  D-Ribose 5-phosphate <=> 5-Phospho-alpha-D-ribose 1-diphosphate. ATP + D-Ribose 5-phosphate <=> AMP + 5-Phospho-alpha-D-ribose 1-diphosphate (R01049, EC 2.7.6.1). Catalysed by ribose-phosphate pyrophosphokinase: C1707_08860.
  Thiosulfate <=> Sulfate. Thiosulfate + 5 H2O + 8 Ferricytochrome c <=> 2 Sulfate + 8 Ferrocytochrome c + 10 H+ (R10151). Catalysed by L-cysteine S-thiosulfotransferase: C1707_15265.
  Salicylate <=> 2,5-Dihydroxybenzoate. Salicylate + NADH + Oxygen + H+ <=> 2,5-Dihydroxybenzoate + NAD+ + H2O (R07709, EC 1.14.13.172). Catalysed by naphthalene 1,2-dioxygenase ferredoxin component: C1707_18695; salicylate 5-hydroxylase large subunit: C1707_18705; salicylate 5-hydroxylase small subunit: C1707_18700.
  Salicylate <=> 2,5-Dihydroxybenzoate. Salicylate + NADPH + Oxygen + H+ <=> 2,5-Dihydroxybenzoate + NADP+ + H2O (R07710, EC 1.14.13.172). Catalysed by naphthalene 1,2-dioxygenase ferredoxin component: C1707_18695; salicylate 5-hydroxylase large subunit: C1707_18705; salicylate 5-hydroxylase small subunit: C1707_18700.
  2-Oxoadipate <=> Glutaryl-CoA. 2-Oxoadipate + CoA + NAD+ <=> Glutaryl-CoA + CO2 + NADH + H+ (R01933, EC 1.2.1.-). Catalysed by dihydrolipoyl dehydrogenase: C1707_07525, lpdA; 2-oxoglutarate dehydrogenase E2 component (dihydrolipoamide succinyltransferase): C1707_04115.
  3-Dehydroshikimate <=> 3,4-Dihydroxybenzoate. 3-Dehydroshikimate <=> 3,4-Dihydroxybenzoate + H2O (R01627, EC 4.2.1.118). Catalysed by 3-dehydroshikimate dehydratase: C1707_09830.
  Malonyl-[acyl-carrier protein] + Hexadecanoyl-[acp] <=> 3-Oxostearoyl-[acp]. Hexadecanoyl-[acp] + Malonyl-[acyl-carrier protein] <=> 3-Oxostearoyl-[acp] + Acyl-carrier protein + CO2 (R07762, EC 2.3.1.179, 2.3.1.41). Catalysed by 3-oxoacyl-[acyl-carrier-protein] synthase I: C1707_05420; 3-oxoacyl-[acyl-carrier-protein] synthase II: fabF.
  3-Oxostearoyl-[acp] <=> (3R)-3-Hydroxyoctadecanoyl-[acyl-carrier protein]. 3-Oxostearoyl-[acp] + NADPH + H+ <=> (3R)-3-Hydroxyoctadecanoyl-[acyl-carrier protein] + NADP+ (R07763, EC 1.1.1.100). Catalysed by 3-oxoacyl-[acyl-carrier protein] reductase: C1707_07420, C1707_09375, C1707_09420, C1707_11165, fabG, C1707_18125.
  (3R)-3-Hydroxyoctadecanoyl-[acyl-carrier protein] <=> (2E)-Octadecenoyl-[acp]. (3R)-3-Hydroxyoctadecanoyl-[acyl-carrier protein] <=> (2E)-Octadecenoyl-[acp] + H2O (R07764, EC 2.3.1.-, 4.2.1.-). Catalysed by 3-hydroxyacyl-[acyl-carrier-protein] dehydratase: fabZ.
  (2E)-Octadecenoyl-[acp] <=> Octadecanoyl-[acyl-carrier protein]. (2E)-Octadecenoyl-[acp] + NADH + H+ <=> Octadecanoyl-[acyl-carrier protein] + NAD+ (R07765, EC 1.3.1.9). Catalysed by enoyl-[acyl-carrier protein] reductase I: C1707_05415; enoyl-[acyl-carrier protein] reductase II: C1707_03120.
  Retinol <=> Retinal. Retinol + NAD+ <=> Retinal + NADH + H+ (R02124, EC 1.1.1.1). Catalysed by S-(hydroxymethyl)glutathione dehydrogenase / alcohol dehydrogenase: C1707_00785, C1707_11505.
  Links beta-Carotene and Zeaxanthin. beta-Carotene + 4 Reduced ferredoxin + 2 H+ + 2 Oxygen <=> Zeaxanthin + 4 Oxidized ferredoxin + 2 H2O (R09747, EC 1.14.15.24). Catalysed by beta-carotene 3-hydroxylase: C1707_13875.
  CoA <=> Acyl-carrier protein. CoA + Apo-[acyl-carrier protein] <=> Adenosine 3',5'-bisphosphate + Acyl-carrier protein (R01625, EC 2.7.8.7). Catalysed by holo-[acyl-carrier protein] synthase: C1707_14510.
  Pantetheine 4'-phosphate <=> Dephospho-CoA. Dephospho-CoA + H2O <=> Pantetheine 4'-phosphate + AMP (R03036, EC 3.6.1.9). Catalysed by nucleoside triphosphate diphosphatase: C1707_18430.
  Acetoacetyl-CoA <=> Acetoacetate. Succinyl-CoA + Acetoacetate <=> Succinate + Acetoacetyl-CoA (R00410, EC 2.8.3.5). Catalysed by 3-oxoacid CoA-transferase subunit A: C1707_04800; 3-oxoacid CoA-transferase subunit B: C1707_04795.
  Acetoacetyl-CoA <=> (S)-3-Hydroxybutanoyl-CoA. (S)-3-Hydroxybutanoyl-CoA + NADP+ <=> Acetoacetyl-CoA + NADPH + H+ (R01976, EC 1.1.1.157). Catalysed by 3-hydroxybutyryl-CoA dehydrogenase: C1707_10740.
  (S)-3-Hydroxybutanoyl-CoA <=> (R)-3-Hydroxybutanoyl-CoA (R03276, EC 5.1.2.3). Catalysed by 3-hydroxyacyl-CoA dehydrogenase / enoyl-CoA hydratase / 3-hydroxybutyryl-CoA epimerase: C1707_08620.
  (R)-3-Hydroxybutanoyl-CoA <=> Poly-beta-hydroxybutyrate. n (R)-3-Hydroxybutanoyl-CoA <=> Poly-beta-hydroxybutyrate + n CoA (R04254, EC 2.3.1.304). Catalysed by poly[(R)-3-hydroxyalkanoate] polymerase subunit PhaC: C1707_22245.
  Poly-beta-hydroxybutyrate <=> (R)-3-((R)-3-Hydroxybutanoyloxy)butanoate. Poly-beta-hydroxybutyrate + H2O <=> Poly[(R)-3-hydroxybutanoate]x + (R)-3-((R)-3-Hydroxybutanoyloxy)butanoate (R05118, EC 3.1.1.75). Catalysed by poly(3-hydroxybutyrate) depolymerase: C1707_05115.
  3-Oxopropanoate <=> beta-Alanine. L-Alanine + 3-Oxopropanoate <=> Pyruvate + beta-Alanine (R00907, EC 2.6.1.18). Catalysed by beta-alanine--pyruvate transaminase: C1707_11910.
  Propanoyl-CoA <=> 2-Methylacetoacetyl-CoA. Propanoyl-CoA + Acetyl-CoA <=> CoA + 2-Methylacetoacetyl-CoA (R00927, EC 2.3.1.16). Catalysed by acetyl-CoA acyltransferase: C1707_03900.
  2,5-Dichloro-4-oxohex-2-enedioate <=> 2,5-Dichloro-carboxymethylenebut-2-en-4-olide. 2,5-Dichloro-carboxymethylenebut-2-en-4-olide + H2O <=> 2,5-Dichloro-4-oxohex-2-enedioate (R06835, EC 3.1.1.45). Catalysed by carboxymethylenebutenolidase: C1707_05795, C1707_10355.
  L-Glutamate <=> L-Glutamine. L-Glutamine + H2O <=> L-Glutamate + Ammonia (R00256, EC 3.5.1.2, 6.3.5.5). Catalysed by glutaminase: C1707_04400; carbamoyl-phosphate synthase large subunit: C1707_13080; carbamoyl-phosphate synthase small subunit: C1707_00430; phosphoribosylformylglycinamidine synthase subunit PurQ / glutaminase: C1707_11710.
  L-Glutamate <=> D-Glutamate (R00260, EC 5.1.1.3). Catalysed by glutamate racemase: C1707_05650.
  2-Oxoglutarate <=> L-Glutamate. 2 L-Glutamate + NADP+ <=> L-Glutamine + 2-Oxoglutarate + NADPH + H+ (R00114, EC 1.4.1.13). Catalysed by glutamate synthase (NADPH) large chain: C1707_06675; glutamate synthase (NADPH) small chain: C1707_06680.
  L-Glutamate <=> (S)-1-Pyrroline-5-carboxylate. (S)-1-Pyrroline-5-carboxylate + NAD+ + 2 H2O <=> L-Glutamate + NADH + H+ (R00707, EC 1.2.1.88). Catalysed by RHH-type transcriptional regulator, proline utilization regulon repressor / proline dehydrogenase / delta 1-pyrroline-5-carboxylate dehydrogenase: C1707_10880.
  2-Oxoglutarate <=> L-Glutamate. L-Glutamate + NAD+ + H2O <=> 2-Oxoglutarate + Ammonia + NADH + H+ (R00243, EC 1.4.1.2). Catalysed by glutamate dehydrogenase: C1707_04630.
  (4R)-4-Hydroxy-2-oxoglutarate <=> L-erythro-4-Hydroxyglutamate. L-erythro-4-Hydroxyglutamate + 2-Oxoglutarate <=> (4R)-4-Hydroxy-2-oxoglutarate + L-Glutamate (R05052, EC 2.6.1.1). Catalysed by aspartate aminotransferase: C1707_23685.
  L-erythro-4-Hydroxyglutamate <=> L-1-Pyrroline-3-hydroxy-5-carboxylate. L-1-Pyrroline-3-hydroxy-5-carboxylate + NAD+ + 2 H2O <=> L-erythro-4-Hydroxyglutamate + NADH + H+ (R04444, EC 1.2.1.88). Catalysed by RHH-type transcriptional regulator, proline utilization regulon repressor / proline dehydrogenase / delta 1-pyrroline-5-carboxylate dehydrogenase: C1707_10880.
  L-erythro-4-Hydroxyglutamate <=> L-1-Pyrroline-3-hydroxy-5-carboxylate. L-1-Pyrroline-3-hydroxy-5-carboxylate + NADP+ + 2 H2O <=> L-erythro-4-Hydroxyglutamate + NADPH + H+ (R04445, EC 1.2.1.88). Catalysed by RHH-type transcriptional regulator, proline utilization regulon repressor / proline dehydrogenase / delta 1-pyrroline-5-carboxylate dehydrogenase: C1707_10880.
  L-erythro-4-Hydroxyglutamate <=> L-4-Hydroxyglutamate semialdehyde. L-erythro-4-Hydroxyglutamate + NADH + H+ <=> L-4-Hydroxyglutamate semialdehyde + NAD+ + H2O (R05051, EC 1.2.1.88). Catalysed by RHH-type transcriptional regulator, proline utilization regulon repressor / proline dehydrogenase / delta 1-pyrroline-5-carboxylate dehydrogenase: C1707_10880.
  (4R)-4-Hydroxy-2-oxoglutarate <=> L-erythro-4-Hydroxyglutamate. D-Aspartate + (4R)-4-Hydroxy-2-oxoglutarate <=> Oxaloacetate + L-erythro-4-Hydroxyglutamate (R05053, EC 2.6.1.21). Catalysed by D-alanine transaminase: C1707_18445.
  Glyoxylate <=> Glycolate. Glycolate + Acceptor <=> Glyoxylate + Reduced acceptor (R00476, EC 1.1.99.14). Catalysed by glycolate dehydrogenase FAD-linked subunit: C1707_20545.
  Pyridoxine <=> Pyridoxine phosphate. ATP + Pyridoxine <=> ADP + Pyridoxine phosphate (R01909, EC 2.7.1.35). Catalysed by pyridoxine kinase: C1707_04945.
  Glycine <=> L-Threonine. L-Threonine <=> Glycine + Acetaldehyde (R00751, EC 4.1.2.48). Catalysed by threonine aldolase: C1707_10290.
  L-Aspartate <=> D-Aspartate (R00491, EC 5.1.1.13). Catalysed by aspartate racemase: C1707_25100.
  Pyruvate <=> (S)-Lactate. (S)-Lactate + 2 Ferricytochrome c <=> Pyruvate + 2 Ferrocytochrome c + 2 H+ (R00196, EC 1.1.2.3). Catalysed by L-lactate dehydrogenase (cytochrome): lldD (C1707_14160).
  Acetate <=> Acetyl adenylate. ATP + Acetate <=> Diphosphate + Acetyl adenylate (R00316, EC 6.2.1.1). Catalysed by acetyl-CoA synthetase: acs.
  Acetyl adenylate <=> Acetyl-CoA. Acetyl adenylate + CoA <=> AMP + Acetyl-CoA (R00236, EC 6.2.1.1). Catalysed by acetyl-CoA synthetase: acs.
  Acetaldehyde <=> Acetate. Acetaldehyde + NAD+ + H2O <=> Acetate + NADH + H+ (R00710, EC 1.2.1.3). Catalysed by aldehyde dehydrogenase (NAD+): C1707_02745.
  Acetaldehyde <=> Acetate. Acetaldehyde + NADP+ + H2O <=> Acetate + NADPH + H+ (R00711, EC 1.2.1.-). Catalysed by aldehyde dehydrogenase: C1707_08550.
  Acetaldehyde <=> Phosphonoacetaldehyde. Phosphonoacetaldehyde + H2O <=> Acetaldehyde + Orthophosphate (R00747, EC 3.11.1.1). Catalysed by phosphonoacetaldehyde hydrolase: C1707_18965.
  alpha-D-Ribose 1,2-cyclic phosphate 5-phosphate <=> D-Ribose 1,5-bisphosphate. alpha-D-Ribose 1,2-cyclic phosphate 5-phosphate + H2O <=> D-Ribose 1,5-bisphosphate (R10205, EC 3.1.4.55). Catalysed by phosphoribosyl 1,2-cyclic phosphate phosphodiesterase: C1707_17555.
  Pyruvate <=> Acetyl-CoA. Pyruvate + CoA + NAD+ <=> Acetyl-CoA + CO2 + NADH + H+ (R00209, EC 1.2.1.104). Catalysed by pyruvate dehydrogenase E1 component subunit alpha: pdhA (C1707_18540); pyruvate dehydrogenase E1 component subunit beta: C1707_18535; pyruvate dehydrogenase E1 component: C1707_14260; dihydrolipoyl dehydrogenase: C1707_07525, lpdA; pyruvate dehydrogenase E2 component (dihydrolipoyllysine-residue acetyltransferase): C1707_18530.
  Pyruvate <=> (R)-Lactate. (R)-Lactate + NAD+ <=> Pyruvate + NADH + H+ (R00704, EC 1.1.1.28). Catalysed by D-lactate dehydrogenase: C1707_03135.
  Pyruvate <=> L-Cysteine. L-Cysteine + H2O <=> Hydrogen sulfide + Pyruvate + Ammonia (R00782, EC 4.4.1.1, 4.4.1.13). Catalysed by cystathionine gamma-lyase: C1707_06465; cysteine-S-conjugate beta-lyase: metC.
  L-Cystine <=> Thiocysteine. L-Cystine + H2O <=> Pyruvate + Ammonia + Thiocysteine (R02408, EC 4.4.1.1, 4.4.1.13). Catalysed by cystathionine gamma-lyase: C1707_06465; cysteine-S-conjugate beta-lyase: metC.
  L-Cysteate <=> 3-Sulfopyruvate. L-Cysteate + 2-Oxoglutarate <=> 3-Sulfopyruvate + L-Glutamate (R02433, EC 2.6.1.1). Catalysed by aspartate aminotransferase: C1707_23685.
  L-Cysteate <=> Pyruvate. L-Cysteate + H2O <=> Pyruvate + HSO3- + Ammonia (R07634, EC 4.4.1.25). Catalysed by L-cysteate sulfo-lyase: C1707_25095.
  Pyruvate <=> D-Alanine. D-Alanine + 2-Oxoglutarate <=> Pyruvate + D-Glutamate (R01148, EC 2.6.1.21). Catalysed by D-alanine transaminase: C1707_18445.
  D-Alanine <=> D-Alanyl-D-alanine. ATP + 2 D-Alanine <=> ADP + Orthophosphate + D-Alanyl-D-alanine (R01150, EC 6.3.2.4). Catalysed by D-alanine-D-alanine ligase: C1707_23945.
  Pyruvate <=> D-Alanine. D-Amino acid + Pyruvate <=> 2-Oxo acid + D-Alanine (R01344, EC 2.6.1.21). Catalysed by D-alanine transaminase: C1707_18445.
  Pyruvate <=> Mercaptopyruvate. Mercaptopyruvate + Thioredoxin <=> Hydrogen sulfide + Pyruvate + Thioredoxin disulfide (R03105, EC 2.8.1.2). Catalysed by thiosulfate/3-mercaptopyruvate sulfurtransferase: C1707_16795.
  L-Cysteine <=> D-Cysteine (R00903, EC 5.1.1.10). Catalysed by amino-acid racemase: C1707_08805.
  3-Sulfinylpyruvate <=> 3-Sulfino-L-alanine. 3-Sulfino-L-alanine + 2-Oxoglutarate <=> 3-Sulfinylpyruvate + L-Glutamate (R02619, EC 2.6.1.1). Catalysed by aspartate aminotransferase: C1707_23685.
  L-Cysteine + [Enzyme]-cysteine <=> [Enzyme]-S-sulfanylcysteine. [Enzyme]-cysteine + L-Cysteine <=> [Enzyme]-S-sulfanylcysteine + L-Alanine (R07460, EC 2.8.1.7). Catalysed by cysteine desulfurase: C1707_09965, C1707_17775.
  Mercaptopyruvate <=> L-Cysteine. L-Cysteine + 2-Oxoglutarate <=> Mercaptopyruvate + Glutamate (R00896, EC 2.6.1.1). Catalysed by aspartate aminotransferase: C1707_23685.
  Phosphoenolpyruvate <=> Pyruvate. Nucleoside triphosphate + Pyruvate <=> NDP + Phosphoenolpyruvate (R02320, EC 2.7.1.40). Catalysed by pyruvate kinase: pyk.
  Oxaloacetate <=> L-Aspartate. L-Aspartate + H2O + Oxygen <=> Oxaloacetate + Ammonia + Hydrogen peroxide (R00357, EC 1.4.3.16). Catalysed by L-aspartate oxidase: C1707_24520.
  Glyoxylate <=> Glycolate. Glycolate + NAD+ <=> Glyoxylate + NADH + H+ (R00717, EC 1.1.1.26). Catalysed by glyoxylate reductase: C1707_05435.
  2-Oxoglutarate <=> Succinyl-CoA. 2-Oxoglutarate + CoA + NAD+ <=> Succinyl-CoA + CO2 + NADH + H+ (R08549, EC 1.2.1.105). Catalysed by 2-oxoglutarate dehydrogenase E1 component: sucA; dihydrolipoyl dehydrogenase: C1707_07525, lpdA; 2-oxoglutarate dehydrogenase E2 component (dihydrolipoamide succinyltransferase): C1707_04115.
  D-Glutamate <=> D-Glutamine. D-Glutamine + H2O <=> D-Glutamate + Ammonia (R01579, EC 3.5.1.2). Catalysed by glutaminase: C1707_04400; phosphoribosylformylglycinamidine synthase subunit PurQ / glutaminase: C1707_11710.
  L-Glutamine <=> D-Glutamine (R00579, EC 5.1.1.10). Catalysed by amino-acid racemase: C1707_08805.
  (3S)-Citramalyl-CoA <=> Itaconyl-CoA. (3S)-Citramalyl-CoA <=> Itaconyl-CoA + H2O (R02491, EC 4.2.1.56). Catalysed by itaconyl-CoA hydratase: C1707_19790.
  2-Methylpropanoyl-CoA <=> 2-Methylprop-2-enoyl-CoA. 2-Methylpropanoyl-CoA + Acceptor <=> 2-Methylprop-2-enoyl-CoA + Reduced acceptor (R02661, EC 1.3.8.7). Catalysed by acyl-CoA dehydrogenase: C1707_10690, C1707_24175.
  2-Methylprop-2-enoyl-CoA <=> (S)-3-Hydroxyisobutyryl-CoA. 2-Methylprop-2-enoyl-CoA + H2O <=> (S)-3-Hydroxyisobutyryl-CoA (R04224, EC 4.2.1.17). Catalysed by 3-hydroxyacyl-CoA dehydrogenase / enoyl-CoA hydratase / 3-hydroxybutyryl-CoA epimerase: C1707_08620.
  (S)-3-Hydroxyisobutyrate <=> (S)-Methylmalonate semialdehyde. (S)-3-Hydroxyisobutyrate + NAD+ <=> (S)-Methylmalonate semialdehyde + NADH + H+ (R05066, EC 1.1.1.31). Catalysed by 3-hydroxyisobutyrate dehydrogenase: C1707_14205, mmsB (C1707_22410).
  (S)-Methylmalonate semialdehyde <=> Propanoyl-CoA. (S)-Methylmalonate semialdehyde + CoA + NAD+ <=> Propanoyl-CoA + CO2 + NADH + H+ (R00935, EC 1.2.1.27). Catalysed by malonate-semialdehyde dehydrogenase (acetylating) / methylmalonate-semialdehyde dehydrogenase: mmsA.
  (S)-Methylmalonate semialdehyde <=> Methylmalonate. (S)-Methylmalonate semialdehyde + NAD+ + H2O <=> Methylmalonate + NADH + H+ (R03869, EC 1.2.1.3). Catalysed by aldehyde dehydrogenase (NAD+): C1707_02745.
  (S)-Methylmalonate semialdehyde <=> L-3-Aminoisobutanoate. L-Alanine + (S)-Methylmalonate semialdehyde <=> Pyruvate + L-3-Aminoisobutanoate (R04187, EC 2.6.1.18). Catalysed by beta-alanine--pyruvate transaminase: C1707_11910.
  Phenylpyruvate <=> 2-Hydroxyphenylacetate. Phenylpyruvate + Oxygen <=> 2-Hydroxyphenylacetate + CO2 (R01372, EC 1.13.11.27). Catalysed by 4-hydroxyphenylpyruvate dioxygenase: hppD.
  D-Phenylalanine <=> Phenylpyruvate. D-Phenylalanine + 2-Oxoglutarate <=> Phenylpyruvate + D-Glutamate (R01582, EC 2.6.1.21). Catalysed by D-alanine transaminase: C1707_18445.
  2-Phenylacetamide <=> Phenylacetic acid. 2-Phenylacetamide + H2O <=> Phenylacetic acid + Ammonia (R02540, EC 3.5.1.4). Catalysed by amidase: C1707_12975.
  Phenylacetic acid <=> Phenylacetaldehyde. Phenylacetaldehyde + NAD+ + H2O <=> Phenylacetic acid + NADH + H+ (R02536, EC 1.2.1.39). Catalysed by phenylacetaldehyde dehydrogenase: C1707_20565, C1707_20575.
  2,5-Dihydroxybenzoate <=> Maleylpyruvate. 2,5-Dihydroxybenzoate + Oxygen <=> Maleylpyruvate (R02656, EC 1.13.11.4). Catalysed by gentisate 1,2-dioxygenase: gtdA (C1707_18690).
  3-Fumarylpyruvate <=> Fumarate + Pyruvate. 3-Fumarylpyruvate + H2O <=> Fumarate + Pyruvate (R01085, EC 3.7.1.20). Catalysed by fumarylpyruvate hydrolase: C1707_05340, C1707_18685.
  L-Phenylalanine <=> 2-Phenylacetamide. L-Phenylalanine + Oxygen <=> 2-Phenylacetamide + CO2 (R00698, EC 1.11.1.21). Catalysed by catalase-peroxidase: katG (C1707_11200).
  L-Phenylalanine <=> L-Tyrosine. Tetrahydrobiopterin + L-Phenylalanine + Oxygen <=> Dihydrobiopterin + L-Tyrosine + H2O (R01795, EC 1.14.16.1). Catalysed by phenylalanine-4-hydroxylase: C1707_19625.
  L-Tyrosine + 3,4-Dihydroxy-L-phenylalanine <=> Dopaquinone. 3,4-Dihydroxy-L-phenylalanine + L-Tyrosine + Oxygen <=> Dopaquinone + 3,4-Dihydroxy-L-phenylalanine + H2O (R02078, EC 1.14.18.1). Catalysed by tyrosinase: C1707_03765, C1707_11730, C1707_13170.
  4-Hydroxyphenylacetaldehyde <=> 4-Hydroxyphenylacetate. 4-Hydroxyphenylacetaldehyde + NAD+ + H2O <=> 4-Hydroxyphenylacetate + NADH + H+ (R02695, EC 1.2.1.39). Catalysed by phenylacetaldehyde dehydrogenase: C1707_20565, C1707_20575.
  Mandelonitrile <=> Prunasin. Prunasin + H2O <=> Mandelonitrile + D-Glucose (R02558, EC 3.2.1.21). Catalysed by beta-glucosidase: C1707_01155, C1707_01315, C1707_01340, C1707_01390, C1707_10565, C1707_12445, C1707_14825, C1707_15895, C1707_16425, C1707_16430, C1707_24760; beta-glucosidase: C1707_23930.
  Prunasin <=> Amygdalin. Prunasin + D-Glucose <=> Amygdalin + H2O (R02985, EC 3.2.1.21). Catalysed by beta-glucosidase: C1707_01155, C1707_01315, C1707_01340, C1707_01390, C1707_10565, C1707_12445, C1707_14825, C1707_15895, C1707_16425, C1707_16430, C1707_24760; beta-glucosidase: C1707_23930.
  Quercetin <=> Isoquercitrin. Isoquercitrin + H2O <=> Quercetin + beta-D-Glucose (R13065, EC 3.2.1.21). Catalysed by beta-glucosidase: C1707_01155, C1707_01315, C1707_01340, C1707_01390, C1707_10565, C1707_12445, C1707_14825, C1707_15895, C1707_16425, C1707_16430, C1707_24760; beta-glucosidase: C1707_23930.
  Ferulate <=> Feruloyl-CoA. Ferulate + CoA + ATP <=> Feruloyl-CoA + Products of ATP breakdown (R05744, EC 6.2.1.34). Catalysed by trans-feruloyl-CoA synthase: C1707_02975.
  4-Coumaryl alcohol <=> p-Hydroxyphenyl lignin (R04007, EC 1.11.1.21). Catalysed by catalase-peroxidase: katG.
  Coniferyl alcohol <=> Guaiacyl lignin (R02596, EC 1.11.1.21). Catalysed by catalase-peroxidase: katG.
  Sinapyl alcohol <=> Syringyl lignin (R03919, EC 1.11.1.21). Catalysed by catalase-peroxidase: katG.
  Itaconate <=> Itaconyl-CoA. ATP + Itaconate + CoA <=> ADP + Orthophosphate + Itaconyl-CoA (R02404, EC 6.2.1.5). Catalysed by succinyl-CoA synthetase alpha subunit: C1707_04105; succinyl-CoA synthetase beta subunit: C1707_04100.
  Glycerone phosphate <=> Methylglyoxal. Glycerone phosphate <=> Methylglyoxal + Orthophosphate (R01016, EC 4.2.3.3). Catalysed by methylglyoxal synthase: C1707_00610.
  GTP <=> GMP. GTP + H2O <=> GMP + Diphosphate (R00426, EC 3.6.1.9). Catalysed by nucleoside triphosphate diphosphatase: C1707_18430.
  GTP <=> Guanosine 3'-diphosphate 5'-triphosphate. ATP + GTP <=> AMP + Guanosine 3'-diphosphate 5'-triphosphate (R00429, EC 2.7.6.5). Catalysed by GTP diphosphokinase / guanosine-3',5'-bis(diphosphate) 3'-diphosphatase: C1707_14485.
  Guanosine 3'-diphosphate 5'-triphosphate <=> Guanosine 3',5'-bis(diphosphate). Guanosine 3'-diphosphate 5'-triphosphate + H2O <=> Guanosine 3',5'-bis(diphosphate) + Orthophosphate (R03409, EC 3.6.1.11, 3.6.1.40). Catalysed by exopolyphosphatase / guanosine-5'-triphosphate,3'-diphosphate pyrophosphatase: C1707_17455, C1707_19615.
  Guanosine 3',5'-bis(diphosphate) <=> GDP. Guanosine 3',5'-bis(diphosphate) + H2O <=> GDP + Diphosphate (R00336, EC 3.1.7.2). Catalysed by GTP diphosphokinase / guanosine-3',5'-bis(diphosphate) 3'-diphosphatase: C1707_14485.
  GDP <=> GTP. GTP + Pyruvate <=> GDP + Phosphoenolpyruvate (R00430, EC 2.7.1.40). Catalysed by pyruvate kinase: pyk.
  Guanine <=> GMP. GMP + Diphosphate <=> Guanine + 5-Phospho-alpha-D-ribose 1-diphosphate (R01229, EC 2.4.2.8). Catalysed by hypoxanthine phosphoribosyltransferase: C1707_12095.
  Xanthine <=> Xanthosine 5'-phosphate. Xanthosine 5'-phosphate + Diphosphate <=> Xanthine + 5-Phospho-alpha-D-ribose 1-diphosphate (R02142, EC 2.4.2.8). Catalysed by hypoxanthine phosphoribosyltransferase: C1707_12095.
  Xanthosine 5'-phosphate <=> Xanthosine. Xanthosine 5'-phosphate + H2O <=> Xanthosine + Orthophosphate (R02719, EC 3.1.3.5). Catalysed by 5'/3'-nucleotidase: C1707_23250.
  dGTP <=> dGMP. dGTP + H2O <=> dGMP + Diphosphate (R01855, EC 3.6.1.-). Catalysed by XTP/dITP diphosphohydrolase: rdgB (C1707_02340).
  dGTP <=> Deoxyguanosine. dGTP + H2O <=> Deoxyguanosine + Triphosphate (R01856, EC 3.1.5.1). Catalysed by dGTPase: C1707_23295.
  Deoxyguanosine <=> dGMP. dGMP + H2O <=> Deoxyguanosine + Orthophosphate (R01968, EC 3.1.3.5, 3.1.3.89). Catalysed by 5'/3'-nucleotidase: C1707_23250; 5'-nucleotidase: C1707_20305.
  Dihydrofolate <=> Folate. Dihydrofolate + NAD+ <=> Folate + NADH + H+ (R02235, EC 1.5.1.3). Catalysed by dihydrofolate reductase: C1707_23875.
  Folate <=> Tetrahydrofolate. Tetrahydrofolate + 2 NAD+ <=> Folate + 2 NADH + 2 H+ (R00937, EC 1.5.1.3). Catalysed by dihydrofolate reductase: C1707_23875.
  Tetrahydrofolate <=> 10-Formyltetrahydrofolate. 10-Formyltetrahydrofolate + H2O <=> Formate + Tetrahydrofolate (R00944, EC 3.5.1.10). Catalysed by formyltetrahydrofolate deformylase: purU (C1707_06615).
  Folinic acid <=> 5,10-Methenyltetrahydrofolate. ATP + Folinic acid + H+ <=> ADP + Orthophosphate + 5,10-Methenyltetrahydrofolate (R02301, EC 6.3.3.2). Catalysed by 5-formyltetrahydrofolate cyclo-ligase: C1707_25750.
  Tetrahydrofolate <=> 10-Formyltetrahydrofolate. L-Methionyl-tRNA + 10-Formyltetrahydrofolate <=> Tetrahydrofolate + N-Formylmethionyl-tRNA (R03940, EC 2.1.2.9). Catalysed by methionyl-tRNA formyltransferase: C1707_04390.
  Tetrahydrofolate <=> 5,10-Methenyltetrahydrofolate. 5'-Phosphoribosylglycinamide + 5,10-Methenyltetrahydrofolate + H2O <=> 5'-Phosphoribosyl-N-formylglycinamide + Tetrahydrofolate (R04326, EC 2.1.2.2). Catalysed by phosphoribosylglycinamide formyltransferase 1: C1707_17430.
  Folate <=> Tetrahydrofolate. Tetrahydrofolate + 2 NADP+ <=> Folate + 2 NADPH + 2 H+ (R00940, EC 1.5.1.3). Catalysed by dihydrofolate reductase: C1707_23875.
  Dihydrofolate <=> Folate. Dihydrofolate + NADP+ <=> Folate + NADPH + H+ (R02236, EC 1.5.1.3). Catalysed by dihydrofolate reductase: C1707_23875.
  L-Methionine <=> Methanethiol. O-Acetyl-L-homoserine + Methanethiol <=> L-Methionine + Acetate (R00651, EC 2.5.1.49). Catalysed by O-acetylhomoserine (thiol)-lyase: C1707_21880.
  Thiosulfate <=> Sulfite. Thiosulfate + Cyanide ion <=> Sulfite + Thiocyanate (R01931, EC 2.8.1.1). Catalysed by thiosulfate/3-mercaptopyruvate sulfurtransferase: C1707_16795.
  AMP <=> Adenine. AMP + H2O <=> Adenine + D-Ribose 5-phosphate (R00182, EC 3.2.2.4). Catalysed by AMP nucleosidase: C1707_07770.
  Adenosine <=> Adenine. Adenosine + Orthophosphate <=> Adenine + alpha-D-Ribose 1-phosphate (R01561, EC 2.4.2.1). Catalysed by purine-nucleoside/S-methyl-5'-thioadenosine phosphorylase / adenosine deaminase: C1707_08865.
  ATP <=> AMP. ATP + H2O <=> AMP + Diphosphate (R00087, EC 3.6.1.9). Catalysed by nucleoside triphosphate diphosphatase: C1707_18430.
  dATP <=> dADP. dATP + Pyruvate <=> dADP + Phosphoenolpyruvate (R01138, EC 2.7.1.40). Catalysed by pyruvate kinase: pyk.
  dADP <=> dAMP. ATP + dAMP <=> ADP + dADP (R01547, EC 2.7.4.3). Catalysed by adenylate kinase: C1707_13695.
  dAMP <=> Deoxyadenosine. dAMP + H2O <=> Deoxyadenosine + Orthophosphate (R02088, EC 3.1.3.5, 3.1.3.89). Catalysed by 5'/3'-nucleotidase: C1707_23250; 5'-nucleotidase: C1707_20305.
  Deoxyadenosine <=> Deoxyinosine. Deoxyadenosine + H2O <=> Deoxyinosine + Ammonia (R02556, EC 3.5.4.4). Catalysed by adenosine deaminase: C1707_15750.
  Methanesulfonic acid <=> Sulfite. Methanesulfonic acid + Reduced FMN + Oxygen <=> FMN + Sulfite + H2O + Formaldehyde (R10206, EC 1.14.14.34, 1.14.14.5). Catalysed by alkanesulfonate monooxygenase: C1707_21725.
  L-Methionine <=> L-Methionine S-oxide. L-Methionine + Thioredoxin disulfide + H2O <=> L-Methionine S-oxide + Thioredoxin (R02025, EC 1.8.4.14). Catalysed by L-methionine (R)-S-oxide reductase: C1707_18390.
  Cob(I)yrinate a,c diamide <=> Adenosyl cobyrinate a,c diamide. Cob(I)yrinate a,c diamide + ATP <=> Adenosyl cobyrinate a,c diamide + Triphosphate (R05220, EC 2.5.1.17). Catalysed by cob(I)alamin adenosyltransferase: C1707_03545; cob(I)alamin adenosyltransferase: cobO.
  Hypoxanthine <=> Adenine. Adenine + H2O <=> Hypoxanthine + Ammonia (R01244, EC 3.5.4.2). Catalysed by adenine deaminase: C1707_11100.
  IMP <=> Hypoxanthine. IMP + Diphosphate <=> Hypoxanthine + 5-Phospho-alpha-D-ribose 1-diphosphate (R01132, EC 2.4.2.8). Catalysed by hypoxanthine phosphoribosyltransferase: C1707_12095.
  Dimethylallyl diphosphate <=> tRNA containing 6-isopentenyladenosine. Dimethylallyl diphosphate + tRNA adenine <=> Diphosphate + tRNA containing 6-isopentenyladenosine (R01122, EC 2.5.1.75). Catalysed by tRNA dimethylallyltransferase: C1707_14045.
  3-Methyl-2-oxobutanoic acid <=> L-Valine. L-Valine + H2O + NAD+ <=> 3-Methyl-2-oxobutanoic acid + Ammonia + NADH + H+ (R01434, EC 1.4.1.9). Catalysed by leucine dehydrogenase: C1707_13470.
  (S)-3-Methyl-2-oxopentanoic acid <=> L-Isoleucine. L-Isoleucine + NAD+ + H2O <=> (S)-3-Methyl-2-oxopentanoic acid + Ammonia + NADH + H+ (R02196, EC 1.4.1.9). Catalysed by leucine dehydrogenase: C1707_13470.
  D-Fructose <=> D-Fructose 6-phosphate. ATP + D-Fructose <=> ADP + D-Fructose 6-phosphate (R00760, EC 2.7.1.4). Catalysed by fructokinase: C1707_15795, C1707_22020.
  D-Fructose 1-phosphate <=> Glycerone phosphate. D-Fructose 1-phosphate <=> Glycerone phosphate + D-Glyceraldehyde (R02568, EC 4.1.2.13). Catalysed by fructose-bisphosphate aldolase, class II: C1707_25790.
  D-Mannose <=> D-Mannose 6-phosphate. Protein N(pi)-phospho-L-histidine + D-Mannose <=> Protein histidine + D-Mannose 6-phosphate (R02630, EC 2.7.1.191). Catalysed by mannose PTS system EIIA component: C1707_04985.
  alpha-D-Glucose <=> beta-D-Glucose (R01602, EC 5.1.3.3). Catalysed by aldose 1-epimerase: C1707_10810, C1707_16675.
  beta-D-Glucose <=> beta-D-Glucose 6-phosphate. ATP + beta-D-Glucose <=> ADP + beta-D-Glucose 6-phosphate (R01600, EC 2.7.1.2). Catalysed by glucokinase: glk.
  alpha-D-Glucose <=> Dextrin. Dextrin + H2O <=> D-Glucose + Dextrin (R01791, EC 3.2.1.3). Catalysed by glucoamylase: C1707_07920.
  CTP <=> CMP. CTP + H2O <=> CMP + Diphosphate (R00515, EC 3.6.1.9, 3.6.1.-). Catalysed by nucleoside triphosphate diphosphatase: C1707_18430; nucleoside triphosphate pyrophosphatase: C1707_05760, maf (C1707_24870).
  CMP <=> Cytidine. CMP + H2O <=> Cytidine + Orthophosphate (R00511, EC 3.1.3.5). Catalysed by 5'/3'-nucleotidase: C1707_23250.
  Cytidine <=> Uridine. Cytidine + H2O <=> Uridine + Ammonia (R01878, EC 3.5.4.5). Catalysed by cytidine deaminase: cdd (C1707_00580).
  CDP <=> CMP. ATP + CMP <=> ADP + CDP (R00512, EC 2.7.4.25). Catalysed by CMP/dCMP kinase: C1707_06230.
  dCTP <=> dUTP. dCTP + H2O <=> dUTP + Ammonia (R02325, EC 3.5.4.13). Catalysed by dCTP deaminase: C1707_23510.
  dUDP <=> dUMP. ATP + dUMP <=> ADP + dUDP (R02098, EC 2.7.4.9). Catalysed by dTMP kinase: C1707_17540.
  L-Lysine <=> (3S)-3,6-Diaminohexanoate (R00461, EC 5.4.3.2). Catalysed by lysine 2,3-aminomutase: C1707_25190.
  D-Lysine <=> 6-Amino-2-oxohexanoate. D-Lysine + 2-Oxo acid <=> 6-Amino-2-oxohexanoate + D-Amino acid (R02851, EC 2.6.1.21). Catalysed by D-alanine transaminase: C1707_18445.
  L-Serine <=> D-Serine (R00589, EC 5.1.1.10). Catalysed by amino-acid racemase: C1707_08805.
  L-Serine <=> Dehydroalanine. L-Serine <=> Dehydroalanine + H2O (R00590, EC 4.3.1.17). Catalysed by L-serine dehydratase: C1707_02755.
  L-Serine <=> L-Cysteine. L-Serine + Hydrogen sulfide <=> L-Cysteine + H2O (R00891, EC 4.2.1.22). Catalysed by cystathionine beta-synthase: C1707_06480.
  L-Serine <=> 5,10-Methylenetetrahydromethanopterin. L-Serine + 5,6,7,8-Tetrahydromethanopterin <=> 5,10-Methylenetetrahydromethanopterin + Glycine + H2O (R09099, EC 2.1.2.1). Catalysed by glycine hydroxymethyltransferase: glyA.
  N-Acetyl-D-glucosamine <=> N-Acetyl-alpha-D-glucosamine 1-phosphate. N-Acetyl-D-glucosamine + ATP <=> N-Acetyl-alpha-D-glucosamine 1-phosphate + ADP (R08968, EC 2.7.1.162, 2.7.1.-). Catalysed by N-acetylmuramate 1-kinase: C1707_03920.
  Chitobiose <=> N-Acetyl-D-glucosamine. Chitobiose + H2O <=> 2 N-Acetyl-D-glucosamine (R00022, EC 3.2.1.52). Catalysed by beta-N-acetylhexosaminidase: C1707_23285; hexosaminidase: C1707_07020, C1707_21765.
  Uroporphyrinogen I <=> Coproporphyrinogen I. Uroporphyrinogen I <=> Coproporphyrinogen I + 4 CO2 (R04972, EC 4.1.1.37). Catalysed by uroporphyrinogen decarboxylase: C1707_05770.
  Heme <=> Heme O. Heme + H2O + trans,trans-Farnesyl diphosphate <=> Heme O + Diphosphate (R07411, EC 2.5.1.141). Catalysed by heme o synthase: C1707_07320.
